A KEGG organism pathway
Organism: Sphingobium indicum B90A (Prokaryotes > Bacteria > Alphaproteobacteria > Sphingobium)
The steps and any description are KEGG's general ones. This genome's genes are matched to them by orthology.

Genes
- SIDU_07505: transcription-repair coupling factor [K03723; EC 5.6.2.4]
- SIDU_08405: ABC-ATPase UvrA [K03701]
- SIDU_13295: excinuclease ABC subunit [K03702]
- SIDU_04095: excinuclease ABC subunit [K03703]

This pathway is Nucleotide excision repair - Sphingobium indicum B90A.
KEGG pathway sinb03420
Class: Genetic Information Processing > Replication and repair

Nucleotide excision repair (NER) is a mechanism to recognize and repair bulky DNA damage caused by compounds, environmental carcinogens, and exposure to UV-light. In humans hereditary defects in the NER pathway are linked to at least three diseases: xeroderma pigmentosum (XP), Cockayne syndrome (CS), and trichothiodystrophy (TTD). The repair of damaged DNA involves at least 30 polypeptides within two different sub-pathways of NER known as transcription-coupled repair (TCR-NER) and global genome repair (GGR-NER). TCR refers to the expedited repair of lesions located in the actively transcribed strand of genes by RNA polymerase II (RNAP II). In GGR-NER the first step of damage recognition involves XPC-hHR23B complex together with XPE complex (in prokaryotes, uvrAB complex). The following steps of GGR-NER and TCR-NER are similar.
